342617.7 (emmamglass/PATHGENN): Lysine biosynthesis
Organism: Streptococcus agalactiae CJB111
8 reactions and 9 genes.
The model file names no subsystems; reactions are grouped by the subsystem or pathway that their identifiers have in BiGG, VMH, KEGG or MetaCyc, so a group may be only a fragment of its pathway.
Identifiers like cthd:CDO33_18285 are KEGG genes, often of other species, which seem to stand in for this genome's matching genes.

- L-2-Aminoadipate + 2-Oxoglutarate <-> 2-Oxoadipate + L-Glutamate in the cytosol. 2-Aminoadipic Aminotransferase (EC 2.6.1.39), encoded by cthd:CDO33_18285 or cbv:U729_3043.
- N-acetyl-LL-2,6-diaminopimelate + 2-Oxoglutarate <-> L-2-Acetamido-6-oxopimelate + L-Glutamate in the cytosol. Acetyl-L,L-diaminopimelate aminotransferase (EC 2.6.1.-), encoded by sagm:BSA_520.
- tetrahydrodipicolinate + H2O + Acetyl-CoA <-> L-2-Acetamido-6-oxopimelate + CoA in the cytosol. Acetyl-CoA:L-2,3,4,5-tetrahydrodipicolinate N2-acetyltransferase (EC 2.3.1.89), no gene assigned.
- N-Succinyl-L-2,6-diaminopimelate + H2O <-> LL-2,6-Diaminopimelate + Succinate in the cytosol. N-Succinyl-LL-2,6-diaminoheptanedioate amidohydrolase (EC 3.5.1.18), encoded by stl:stu1127 or sagm:BSA_17000.
- LL-2,6-Diaminopimelate <-> meso-2,6-Diaminopimelate in the cytosol. LL-2,6-Diaminoheptanedioate 2-epimerase (EC 5.1.1.7), no gene assigned.
- ATP + meso-2,6-Diaminopimelate + UDP-N-acetylmuramoyl-L-alanyl-D-glutamate -> UDP-N-acetylmuramoyl-L-alanyl-D-gamma-glutamyl-meso-2-6-diaminopimelate + ADP + Phosphate + H+ in the cytosol. Udp-N-Acetylmuramoyl-L-Alanyl-D-Glutamate:(L)-Meso-2,6-Diaminoheptanedioate Gamma-Ligase (Adp-Forming) (EC 6.3.2.13), no gene assigned.
- Ala-Ala + UDP-N-acetylmuramoyl-L-alanyl-D-gamma-glutamyl-meso-2-6-diaminopimelate + ATP <-> ADP + Phosphate + H+ + UDP-N-acetylmuramoyl-L-alanyl-D-glutamyl-6-carboxy-L-lysyl-D-alanyl- D-alanine in the cytosol. UDP-N-acetylmuramoyl-L-alanyl-D-glutamyl-meso-2,6-diaminopimeloyl-D-alanyl-D-alanine synthetase (EC 6.3.2.10, 6.3.2.15), encoded by halk:CUU95_12670 or slac:SKTS_14590 or hmo:HM1_1592 or sag:SAG0768.
- N-acetyl-LL-2,6-diaminopimelate + H2O <-> LL-2,6-Diaminopimelate + Acetate in the cytosol. N6-Acetyl-LL-2,6-diaminoheptanedioate amidohydrolase (EC 3.5.1.47), no gene assigned.

Genes: halk:CUU95_12670, slac:SKTS_14590, hmo:HM1_1592, sag:SAG0768, cthd:CDO33_18285, cbv:U729_3043, stl:stu1127, sagm:BSA_17000, sagm:BSA_520